One subsystem of IAI1 (PaulineGHG/aucomana), a genome-scale metabolic model of an organism or community that the file does not name: 3 reactions and 4 genes.

reaction | equation | compartment | EC | gene rule | PMID
glucose-1-phosphate thymidylyltransferase | dTTP + H+ + α-D-glucopyranose 1-phosphate -> dTDP-α-D-glucose + diphosphate | cytosol | - | (ECIAI1_3976) or (ECIAI1_0361) | -
dTDP-glucose 4,6-dehydratase | dTDP-α-D-glucose -> H2O + dTDP-4-dehydro-6-deoxy-α-D-glucopyranose | cytosol | - | ECIAI1_3975 | -
dTDP-4-dehydro-6-deoxy-D-glucose 3,5-epimerase | dTDP-4-dehydro-6-deoxy-α-D-glucopyranose -> dTDP-4-dehydro-β-L-rhamnose | cytosol | - | ECIAI1_2120 | -

Subsystem: dTDP-L-daunosamine biosynthesis